A KEGG organism pathway
Organism: Fastidiosipila sanguinis (Prokaryotes > Bacteria > Clostridia > Fastidiosipila)
The steps and any description are KEGG's general ones. This genome's genes are matched to them by orthology.

Reaction sequence 1 (genes listed for only part of it):
Step 1: IMP => Xanthosine 5'-phosphate. IMP + NAD+ + H2O <=> Xanthosine 5'-phosphate + NADH + H+ (R01130, EC 1.1.1.205). Catalysed by IMP dehydrogenase: C5Q98_04340.
Step 2: Xanthosine 5'-phosphate => GMP. ATP + Xanthosine 5'-phosphate + Ammonia <=> AMP + Diphosphate + GMP (R01230, EC 6.3.5.2). Catalysed by GMP synthase (glutamine-hydrolysing): C5Q98_07500. Alternatively: ATP + Xanthosine 5'-phosphate + L-Glutamine + H2O <=> AMP + Diphosphate + GMP + L-Glutamate (R01231, EC 6.3.5.2). Catalysed by GMP synthase (glutamine-hydrolysing): C5Q98_07500.
Step 3: GMP <=> GDP. ATP + GMP <=> ADP + GDP (R00332, EC 2.7.4.8). Catalysed by guanylate kinase: C5Q98_07370.
Step 4: GDP <=> GTP. Reaction R00330. No gene is listed for this step.

Reaction sequence 2 (genes listed for only part of it):
Step 1: UDP <=> dUDP. dUDP + Thioredoxin disulfide + H2O <=> Thioredoxin + UDP (R02018, EC 1.17.4.1). Catalysed by ribonucleoside-diphosphate reductase alpha chain: C5Q98_04470.
Step 2: dUDP <=> dUTP. Reaction R02331. No gene is listed for this step.
Step 3: dUTP => dUMP. dUTP + H2O <=> dUMP + Diphosphate (R02100, EC 3.6.1.23). Catalysed by dUTP diphosphatase: C5Q98_02830.
Step 4: dUMP => dTMP. dUMP + 5,10-Methylenetetrahydrofolate <=> Dihydrofolate + dTMP (R02101, EC 2.1.1.45). Catalysed by thymidylate synthase: thyA (C5Q98_00055).
Step 5: dTMP => dTDP. ATP + dTMP <=> ADP + dTDP (R02094, EC 2.7.4.9). Catalysed by dTMP kinase: tmk (C5Q98_06590).
Step 6: dTDP <=> dTTP. Reaction R02093. No gene is listed for this step.

Further reactions:
ADP => dADP. dADP + Thioredoxin disulfide + H2O <=> Thioredoxin + ADP (R02017, EC 1.17.4.1). Catalysed by ribonucleoside-diphosphate reductase alpha chain: C5Q98_04470.
GDP => dGDP. dGDP + Thioredoxin disulfide + H2O <=> GDP + Thioredoxin (R02019, EC 1.17.4.1). Catalysed by ribonucleoside-diphosphate reductase alpha chain: C5Q98_04470.
CDP => dCDP. dCDP + Thioredoxin disulfide + H2O <=> Thioredoxin + CDP (R02024, EC 1.17.4.1). Catalysed by ribonucleoside-diphosphate reductase alpha chain: C5Q98_04470.
AMP <=> ADP. ATP + AMP <=> 2 ADP (R00127, EC 2.7.4.3). Catalysed by adenylate kinase: C5Q98_01350.
UMP <=> UDP. ATP + UMP <=> ADP + UDP (R00158, EC 2.7.4.22). Catalysed by uridylate kinase: C5Q98_02570.
Adenine <=> AMP. AMP + Diphosphate <=> Adenine + 5-Phospho-alpha-D-ribose 1-diphosphate (R00190, EC 2.4.2.7). Catalysed by adenine phosphoribosyltransferase: C5Q98_02120.
Adenine => Hypoxanthine. Adenine + H2O <=> Hypoxanthine + Ammonia (R01244, EC 3.5.4.2). Catalysed by adenine deaminase: C5Q98_02260.
Hypoxanthine => IMP. IMP + Diphosphate <=> Hypoxanthine + 5-Phospho-alpha-D-ribose 1-diphosphate (R01132, EC 2.4.2.8). Catalysed by hypoxanthine phosphoribosyltransferase: hpt (C5Q98_03170), C5Q98_06005.
dGTP => Deoxyguanosine. dGTP + H2O <=> Deoxyguanosine + Triphosphate (R01856, EC 3.1.5.1). Catalysed by dGTPase: C5Q98_06995.
dGMP => Deoxyguanosine. dGMP + H2O <=> Deoxyguanosine + Orthophosphate (R01968, EC 3.1.3.89). Catalysed by 5'-deoxynucleotidase: C5Q98_00870.
Guanine => GMP. GMP + Diphosphate <=> Guanine + 5-Phospho-alpha-D-ribose 1-diphosphate (R01229, EC 2.4.2.22, 2.4.2.8). Catalysed by hypoxanthine phosphoribosyltransferase: hpt, C5Q98_06005; xanthine phosphoribosyltransferase: C5Q98_07290.
dGMP <=> dGDP. ATP + dGMP <=> ADP + dGDP (R02090, EC 2.7.4.8). Catalysed by guanylate kinase: C5Q98_07370.
Cytosine => Uracil. Cytosine + H2O <=> Uracil + Ammonia (R00974, EC 3.5.4.1). Catalysed by cytosine/creatinine deaminase: C5Q98_05945, C5Q98_06010.
Uracil => UMP. UMP + Diphosphate <=> Uracil + 5-Phospho-alpha-D-ribose 1-diphosphate (R00966, EC 2.4.2.9). Catalysed by uracil phosphoribosyltransferase: C5Q98_05185.
Uridine <=> Uracil. Uridine + Orthophosphate <=> Uracil + alpha-D-Ribose 1-phosphate (R01876, EC 2.4.2.3). Catalysed by uridine phosphorylase: udp (C5Q98_02035).
CMP <=> CDP. ATP + CMP <=> ADP + CDP (R00512, EC 2.7.4.25). Catalysed by CMP/dCMP kinase: C5Q98_03375.
Cytidine => Uridine. Cytidine + H2O <=> Uridine + Ammonia (R01878, EC 3.5.4.5). Catalysed by cytidine deaminase: cdd (C5Q98_02040).
dCMP => dUMP. dCMP + H2O <=> dUMP + Ammonia (R01663, EC 3.5.4.12). Catalysed by dCMP deaminase: C5Q98_05290.
dUMP => dUDP. ATP + dUMP <=> ADP + dUDP (R02098, EC 2.7.4.9). Catalysed by dTMP kinase: tmk.
dUMP => Deoxyuridine. dUMP + H2O <=> Deoxyuridine + Orthophosphate (R02102, EC 3.1.3.89). Catalysed by 5'-deoxynucleotidase: C5Q98_00870.
dCMP => Deoxycytidine. dCMP + H2O <=> Deoxycytidine + Orthophosphate (R01664, EC 3.1.3.89). Catalysed by 5'-deoxynucleotidase: C5Q98_00870.
dCMP <=> dCDP. ATP + dCMP <=> ADP + dCDP (R01665, EC 2.7.4.25). Catalysed by CMP/dCMP kinase: C5Q98_03375.
Deoxycytidine => Deoxyuridine. Deoxycytidine + H2O <=> Deoxyuridine + Ammonia (R02485, EC 3.5.4.5). Catalysed by cytidine deaminase: cdd.
dTMP => Thymidine. dTMP + H2O <=> Thymidine + Orthophosphate (R01569, EC 3.1.3.89). Catalysed by 5'-deoxynucleotidase: C5Q98_00870.
Xanthine => Xanthosine 5'-phosphate. Xanthosine 5'-phosphate + Diphosphate <=> Xanthine + 5-Phospho-alpha-D-ribose 1-diphosphate (R02142, EC 2.4.2.22, 2.4.2.8). Catalysed by hypoxanthine phosphoribosyltransferase: hpt, C5Q98_06005; xanthine phosphoribosyltransferase: C5Q98_07290.
ATP => dATP. ATP + Formate <=> dATP + CO2 + H2O (R11634, EC 1.1.98.6). Catalysed by ribonucleoside-triphosphate reductase (formate): C5Q98_07170.
GTP => dGTP. GTP + Formate <=> dGTP + CO2 + H2O (R11633, EC 1.1.98.6). Catalysed by ribonucleoside-triphosphate reductase (formate): C5Q98_07170.
UTP => dUTP. UTP + Formate <=> dUTP + CO2 + H2O (R11635, EC 1.1.98.6). Catalysed by ribonucleoside-triphosphate reductase (formate): C5Q98_07170.
CTP => dCTP. CTP + Formate <=> dCTP + CO2 + H2O (R11636, EC 1.1.98.6). Catalysed by ribonucleoside-triphosphate reductase (formate): C5Q98_07170.
XTP => Xanthosine 5'-phosphate. XTP + H2O <=> Xanthosine 5'-phosphate + Diphosphate (R02720, EC 3.6.1.66). Catalysed by XTP/dITP diphosphohydrolase: rdgB (C5Q98_02220).
dITP => 2'-Deoxyinosine 5'-phosphate. dITP + H2O <=> 2'-Deoxyinosine 5'-phosphate + Diphosphate (R03531, EC 3.6.1.66). Catalysed by XTP/dITP diphosphohydrolase: rdgB.
2'-Deoxyinosine 5'-phosphate => Deoxyinosine. 2'-Deoxyinosine 5'-phosphate + H2O <=> Deoxyinosine + Orthophosphate (R12958, EC 3.1.3.89). Catalysed by 5'-deoxynucleotidase: C5Q98_00870.
dAMP <=> dADP. ATP + dAMP <=> ADP + dADP (R01547, EC 2.7.4.3). Catalysed by adenylate kinase: C5Q98_01350.
dAMP => Deoxyadenosine. dAMP + H2O <=> Deoxyadenosine + Orthophosphate (R02088, EC 3.1.3.89). Catalysed by 5'-deoxynucleotidase: C5Q98_00870.

This pathway is Nucleotide metabolism - Fastidiosipila sanguinis.
KEGG pathway fsa01232
Class: Pathway map
